# Mycolic acid biosynthesis - Streptomyces sp. CdTB01
KEGG pathway scx00074
Organism: Streptomyces sp. CdTB01 (Prokaryotes > Bacteria > Actinomycetota > Streptomyces)
The steps and any description are KEGG's general ones. This genome's genes are matched to them by orthology.
Class: Metabolism > Lipid metabolism

Mycolic acids are alpha-alkyl, beta-hydroxy long-chain fatty acids, which are essential components of the cell walls of mycobacteria and related bacteria such as Nocardia and Rhodococcus. The structures of mycolic acids are composed of a meromycolic chain and an alpha-branch. Functional groups and carbon chain lengths vary depending on the genus, species and strain levels of bacteria. Corynebacteria also synthesize mycolic acids, called corynomycolic acids, which are shorter and less modified than mycobacterial mycolic acids. In mycobacteria, the biosynthetic pathway starts with de novo synthesis and elongation of fatty acids by FAS I and FAS II, respectively. FAS II products undergo further elongation, desaturation and modification to produce meromycolic acids, while carboxylation of very-long-chain acyl-CoA further elongated by FAS I yields carboxyacyl-CoA (alpha-branch). Mycolic beta-ketoester formed by condensation of the activated meromycolic chain and the carboxylated acyl chain, upon reduction, leads to the mature mycolate, TMM (trehalose monomycolate). Mycolyltransferase (Ag85) then catalyzes the transfer of a mycolate from TMM to the cell wall arabinogalactan and to other TMMs to form mAGP and TDM (trehalose dimycolate), respectively.

Reactions:
Acetyl-CoA => Malonyl-CoA. ATP + Acetyl-CoA + HCO3- <=> ADP + Orthophosphate + Malonyl-CoA (R00742, EC 6.4.1.2). Catalysed by acetyl-CoA/propionyl-CoA/long-chain acyl-CoA carboxylase, biotin carboxylase, biotin carboxyl carrier protein: AS200_19135.
Malonyl-CoA + Acyl-carrier protein => Malonyl-[acyl-carrier protein]. Malonyl-CoA + Acyl-carrier protein <=> CoA + Malonyl-[acyl-carrier protein] (R01626, EC 2.3.1.39). Catalysed by [acyl-carrier-protein] S-malonyltransferase: AS200_30665.
Long-chain trans-2-enoyl-[acyl-carrier protein] => Long-chain acyl-[acyl-carrier protein]. Long-chain acyl-[acyl-carrier protein] + NAD+ <=> Long-chain trans-2-enoyl-[acyl-carrier protein] + NADH + H+ (R13261, EC 1.3.1.118). Catalysed by meromycolic acid enoyl-[acyl-carrier protein] reductase: AS200_34230.
Very-long-chain trans-2-enoyl-[acyl-carrier protein] => Very-long-chain acyl-[acyl-carrier protein]. Very-long-chain acyl-[acyl-carrier protein] + NAD+ <=> Very-long-chain trans-2-enoyl-[acyl-carrier protein] + NADH + H+ (R13265, EC 1.3.1.118). Catalysed by meromycolic acid enoyl-[acyl-carrier protein] reductase: AS200_34230.
Ultra-long-chain mono-unsaturated trans-2-enoyl-[acyl-carrier protein] => Ultra-long-chain mono-unsaturated acyl-[acyl-carrier protein]. Ultra-long-chain mono-unsaturated acyl-[acyl-carrier protein] + NAD+ <=> Ultra-long-chain mono-unsaturated trans-2-enoyl-[acyl-carrier protein] + NADH + H+ (R13269, EC 1.3.1.118). Catalysed by meromycolic acid enoyl-[acyl-carrier protein] reductase: AS200_34230.
Ultra-long-chain di-unsaturated trans-2-enoyl-[acyl-carrier protein] => Ultra-long-chain di-unsaturated acyl-[acyl-carrier protein]. Ultra-long-chain di-unsaturated acyl-[acyl-carrier protein] + NAD+ <=> Ultra-long-chain di-unsaturated trans-2-enoyl-[acyl-carrier protein] + NADH + H+ (R13273, EC 1.3.1.118). Catalysed by meromycolic acid enoyl-[acyl-carrier protein] reductase: AS200_34230.
Very-long-chain acyl-CoA => Very-long-chain alpha-carboxyacyl-CoA. ATP + Very-long-chain acyl-CoA + HCO3- <=> ADP + Orthophosphate + Very-long-chain alpha-carboxyacyl-CoA (R13256, EC 6.4.1.-). Catalysed by acetyl-CoA/propionyl-CoA/long-chain acyl-CoA carboxylase, biotin carboxylase, biotin carboxyl carrier protein: AS200_19135; propionyl-CoA/long-chain acyl-CoA carboxylase carboxyl transferase subunit: AS200_19115; acyl-CoA carboxylase epsilon subunit: AS200_19120.
Apo-[acyl-carrier protein] => Acyl-carrier protein. CoA + Apo-[acyl-carrier protein] <=> Adenosine 3',5'-bisphosphate + Acyl-carrier protein (R01625, EC 2.7.8.7). Catalysed by holo-[acyl-carrier protein] synthase: AS200_20095; enterobactin synthetase component D / holo-[acyl-carrier protein] synthase: AS200_09885.

Other genes on the map:
AS200_02870: phosphopantetheine-binding protein [K02078]
AS200_02885: acyl carrier protein [K02078]
AS200_02910: hypothetical protein [K02078]
AS200_25220: hypothetical protein [K02078]
AS200_30655: acyl carrier protein [K02078]
AS200_39915: phosphopantetheine-binding protein [K02078]
AS200_43205: acyl carrier protein [K02078]
AS200_09205: acyl-ACP desaturase [K03921; EC 1.14.19.2, 1.14.19.11, 1.14.19.26]
AS200_25215: acyl-ACP desaturase [K03921; EC 1.14.19.2, 1.14.19.11, 1.14.19.26]
